gapfilled_cpd00017_c0 (C-CoMP-STC/GEM-mit1002): Sulfur metabolism
Organism: an organism or community that the file does not name
3 reactions and 7 genes.
The model file names no subsystems; reactions are grouped by the subsystem or pathway that their identifiers have in BiGG, VMH, KEGG or MetaCyc, so a group may be only a fragment of its pathway.

1. thiosulfate:cyanide sulfurtranserase (rxn01416_c0), EC 2.8.1.1
   HCN + H2S2O3 ⇌ H+ + Sulfite + Thiocyanate  (cytosol)
   Genes: 61

2. hydrogen-sulfide:NADP+ oxidoreductase (rxn00623_c0), EC 1.8.1.2, 1.8.2.2
   3 H2O + 3 NADP + H2S ⇌ 3 NADPH + 3 H+ + Sulfite  (cytosol)
   Genes: 3267 and 3266

3. adenosine 3',5'-bisphosphate,sulfite:oxidized-thioredoxin oxidoreductase (3'-phosphoadenosine-5'-phosphosulfate -forming) (rxn05239_c0), EC 1.8.4.8
   3-phosphoadenylylsulfate + trdrd → Adenosine 3-5-bisphosphate + H+ + Sulfite + trdox  (cytosol)
   Genes: 3265 or 2127 or 500 or 1266

Genes: 61, 3265, 2127, 500, 1266, 3267, 3266